Cardiolipin Biosynthesis CL(i-13:0/i-16:0/i-22:0/i-14:0) (SMP0058480, PW059405)

Organism: Homo sapiens
Category: Disease

Description
Cardiolipin (CL) is an important component of the inner mitochondrial membrane where it constitutes about 20% of the total lipid composition. It is essential for the optimal function of numerous enzymes that are involved in mitochondrial energy metabolism. (Wikipedia) Cardiolipin biosynthesis occurs mainly in the mitochondria, but there also exists an alternative synthesis route for CDP-diacylglycerol that takes place in the endoplasmic reticulum. This second route may supplement this pathway. All membrane-localized enzymes are coloured dark green in the image. First, dihydroxyacetone phosphate (or glycerone phosphate) from glycolysis is used by the cytosolic enzyme glycerol-3-phosphate dehydrogenase [NAD(+)] to synthesize sn-glycerol 3-phosphate. Second, the mitochondrial outer membrane enzyme glycerol-3-phosphate acyltransferase esterifies an acyl-group to the sn-1 position of sn-glycerol 3-phosphate to form 1-acyl-sn-glycerol 3-phosphate (lysophosphatidic acid or LPA). Third, the enzyme 1-acyl-sn-glycerol-3-phosphate acyltransferase converts LPA into phosphatidic acid (PA or 1,2-diacyl-sn-glycerol 3-phosphate) by esterifying an acyl-group to the sn-2 position of the glycerol backbone. PA is then transferred to the inner mitochondrial membrane to continue cardiolipin synthesis. Fourth, magnesium-dependent phosphatidate cytidylyltransferase catalyzes the conversion of PA into CDP-diacylglycerol. Fifth, CDP-diacylglycerol--glycerol-3-phosphate 3-phosphatidyltransferase synthesizes phosphatidylglycerophosphate (PGP). Sixth, phosphatidylglycerophosphatase and protein-tyrosine phosphatase dephosphorylates PGP to form phosphatidylglycerol (PG). Last, cardiolipin synthase catalyzes the synthesis of cardiolipin by transferring a phosphatidyl group from a second CDP-diacylglycerol to PG. It requires a divalent metal cation cofactor. Newly synthesized cardiolipins undergo remodeling, a process carried out by the enzyme tafazzin. A mutated tafazzin gene disrupts this post-synthetic remodeling and causes Barth syndrome (BTHS), an X-linked human disease (PMID: 16973164). BTHS patients seem to lack acyl specificity and consequently, many potential cardiolipin species can exist (PMID: 16226238).

Proteins
Phosphatidate cytidylyltransferase 2 (CDS2, O95674); Cardiolipin synthase (CRLS1, Q9UJA2); CDP-diacylglycerol--glycerol-3-phosphate 3-phosphatidyltransferase, mitochondrial (PGS1, Q32NB8); Glycerol-3-phosphate acyltransferase 1, mitochondrial (GPAM, Q9HCL2); Glycerol-3-phosphate dehydrogenase [NAD(+)], cytoplasmic (GPD1, P21695); Phosphatidylglycerophosphatase and protein-tyrosine phosphatase 1 (PTPMT1, Q8WUK0); 1-acyl-sn-glycerol-3-phosphate acyltransferase epsilon (AGPAT5, Q9NUQ2)

Metabolites
CDP-DG(i-13:0/i-16:0); CDP-DG(i-22:0/i-14:0); CL(i-13:0/i-16:0/i-22:0/i-14:0); Coenzyme A; Cytidine monophosphate; Cytidine triphosphate; Dihydroxyacetone phosphate; Glycerol 3-phosphate; Hydrogen Ion; Isohexadecanoyl-CoA; Isotridecanoyl-CoA; LPA(i-13:0/0:0); NAD; NADH; PA(i-13:0/i-16:0); PG(i-13:0/i-16:0); PGP(i-13:0/i-16:0); Phosphate; Pyrophosphate; Water

Reactions
1. NADH + Dihydroxyacetone phosphate + Hydrogen Ion => NAD + Glycerol 3-phosphate; enzyme: Glycerol-3-phosphate dehydrogenase [NAD(+)], cytoplasmic (GPD1)
2. Isotridecanoyl-CoA + Glycerol 3-phosphate => Coenzyme A + LPA(i-13:0/0:0); enzyme: Glycerol-3-phosphate acyltransferase 1, mitochondrial (GPAM)
3. LPA(i-13:0/0:0) + Isohexadecanoyl-CoA => Coenzyme A + PA(i-13:0/i-16:0); enzyme: 1-acyl-sn-glycerol-3-phosphate acyltransferase epsilon (AGPAT5)
4. PA(i-13:0/i-16:0) + Cytidine triphosphate => CDP-DG(i-13:0/i-16:0) + Pyrophosphate; enzyme: Phosphatidate cytidylyltransferase 2 (CDS2); EC 2.7.7.41
5. CDP-DG(i-13:0/i-16:0) + Glycerol 3-phosphate => Cytidine monophosphate + PGP(i-13:0/i-16:0); enzyme: CDP-diacylglycerol--glycerol-3-phosphate 3-phosphatidyltransferase, mitochondrial (PGS1); EC 2.7.8.5
6. Water + PGP(i-13:0/i-16:0) => PG(i-13:0/i-16:0) + Phosphate; enzyme: Phosphatidylglycerophosphatase and protein-tyrosine phosphatase 1 (PTPMT1)
7. PG(i-13:0/i-16:0) + CDP-DG(i-22:0/i-14:0) => CL(i-13:0/i-16:0/i-22:0/i-14:0) + Cytidine monophosphate; enzyme: Cardiolipin synthase (CRLS1)

Linked pathways
Glycolysis via Dihydroxyacetone phosphate

References
PMID 16678169, PMID 21173190, PMID 22409430, PMID 18238778, PMID 16460752, PMID 24549054, PMID 7772607, PMID 14702039, PMID 17974005